A KEGG organism pathway
Organism: Peribacillus sp. S4 (Prokaryotes > Bacteria > Bacilli > Peribacillus)
Projected from a reference pathway through KEGG orthologs, so not all of it need apply to this organism.
Only part of this genome's gene assignments is listed here.

[Interactions and regulation (reference wiring, genes placed by orthology)]
pfkB is linked to beta-D-Fructose 1,6-bisphosphate (relation type not given).
N-Acetyl-D-glucosamine is linked to nagE (relation type not given).
nagE is linked to N-Acetyl-D-glucosamine 6-phosphate (relation type not given).
D-Glucose/D-Glucoside is linked to ptsG (relation type not given).
ptsG is linked to D-Glucose 6-phosphate (relation type not given).
alpha,alpha-Trehalose is linked to treP (relation type not given).
treP is linked to alpha,alpha'-Trehalose 6-phosphate (relation type not given).
Cellobiose/Chitobiose is linked to ACJ9PY_15820 [celA] (relation type not given).
ACJ9PY_15820 [celA] is linked to N,N'-Diacetylchitobiose 6'-phosphate/6-Phospho-beta-D-glucosyl-(1,4)-D-glucose (relation type not given).

[Genes]
pfkB (ACJ9PY_14795): 1-phosphofructokinase [K00882; EC 2.7.1.56]
ACJ9PY_15820: PTS sugar transporter subunit IIB [K02760; EC 2.7.1.196, 2.7.1.205]
nagE (ACJ9PY_01220): N-acetylglucosamine PTS system EIICBA or EIICB component [K02804; EC 2.7.1.193]
nagE (ACJ9PY_11325): N-acetylglucosamine PTS system EIICBA or EIICB component [K02804; EC 2.7.1.193]
treP (ACJ9PY_09700): trehalose PTS system EIIBC or EIIBCA component [K02819; EC 2.7.1.201]
ptsP (ACJ9PY_07265): phosphoenolpyruvate-protein phosphotransferase (PTS system enzyme I) [K08483; EC 2.7.3.9]
ptsG (ACJ9PY_02110): glucose PTS system EIICBA or EIICB component [K20118; EC 2.7.1.199]

Name of this pathway: Phosphotransferase system (PTS) - Peribacillus sp. S4
KEGG pathway pers02060
Class: Environmental Information Processing > Membrane transport
